model_PKT (anicetdji/metabolic-modelling): Exchange and demand reactions
Organism: Escherichia coli str. K-12 substr. MG1655
172 reactions.

Boundary reactions, cytoplasm, leaves the system: p-Cresol; Aminoacetaldehyde; (2R,4S)-2-methyl-2,3,3,4-tetrahydroxytetrahydrofuran; Oxamate.

Boundary reactions, extracellular, leaves the system: (R)-Propane-1,2-diol; (S)-Propane-1,2-diol; 1,4-alpha-D-glucan; 2',3'-Cyclic AMP; 2',3'-Cyclic CMP; 2',3'-Cyclic GMP; 2',3'-Cyclic UMP; 2,3-diaminopropionate; meso-2,6-Diaminoheptanedioate; 3,4-Dihydroxyphenylacetaldehyde; 3'-AMP; 3'-cmp; 3'-GMP; 3-hydroxycinnamic acid; 3-Hydroxypropanoate; 3-(3-hydroxy-phenyl)propionate; 3'-UMP; 5-Dehydro-D-gluconate; 5-Methylthio-D-ribose; L-alanine-D-glutamate; L-alanine-D-glutamate-meso-2,6-diaminoheptanedioate; L-alanine-D-glutamate-meso-2,6-diaminoheptanedioate-D-alanine; L-alanine-L-glutamate; N-Acetyl-D-galactosamine 1-phosphate; N-Acetyl-D-glucosamine 1-phosphate; N-Acetylmuramate; 4-Amino-4-deoxy-L-arabinose modified core oligosaccharide lipid A; O-Acetyl-L-serine; silver; Agmatine; beta-Alanine; D-Alanine; L-Alanine; D-Allose; N-Acetyl-D-glucosamine(anhydrous)N-Acetylmuramic acid; L-Arabinose; aerobactin minus Fe3; Aerobactin; L-Arginine; L-Ascorbate; L-Asparagine; L-Aspartate; Chloramphenicol; core oligosaccharide lipid A; core oligosaccharide lipid A diphosphate; coprogen; coprogen unloaded (no Fe(III)); D-Carnitine; Cu+; Hydrogen cyanide; D-Cysteine; L-Cysteine; Deoxyadenosine; dAMP; Decanoate (n-C10:0); dCMP; dGMP; Dihydroxyacetone; dIMP; doxorubicin; dUMP; (enterobacterial common antigen)x4 core oligosaccharide lipid A; phosphoethanolamine KDO(2)-lipid (A); Enterochelin; D-Fructose 6-phosphate; Fe(III)dicitrate; ferric 2,3-dihydroxybenzoylserine; Fe(III)hydroxamate; Fe(III)hydoxamate, unloaded; Ferrichrome minus Fe(III); Fe-enterobactin; ferroxamine; ferroxamine minus Fe(3); fructoselysine; L-Fucose; fusidic acid; D-Glucose 1-phosphate; sn-Glycero-3-phosphocholine; sn-Glycero-3-phosphoethanolamine; Glycerophosphoglycerol; sn-Glycero-3-phospho-1-inositol; Glycerophosphoserine; beta D-Galactose; alpha-D-Galactose 1-phosphate; D-Galactarate; D-Galactonate; L-Galactonate; D-Glucosamine 6-phosphate; GDP; D-Glucuronate 1-phosphate; L-Glutamine; L-Glutamate; D-Glyceraldehyde; (R)-Glycerate; Glycerol 2-phosphate; GMP; hepta-acylated core oligosaccharide lipid A (E. coli); hepta-acylated KDO(2)-lipid (A); Hexadecenoate (n-C16:1); L-Histidine; L-Homoserine; Hexanoate (n-C6:0); L-Idonate; L-Isoleucine; IMP; KDO(2)-lipid IV(A); D-Lactate; L-Lactate; L-Leucine; KDO(2)-lipid (A); cold adapted KDO(2)-lipid (A); Lipoate; L-Lysine; L-Lyxose; D-Malate; L-Malate; Maltopentaose; Maltotetraose; 2(alpha-D-Mannosyl)-D-glycerate; D-Methionine; L-Methionine; L-methionine-R-sulfoxide; L-Methionine Sulfoxide; minocycline; myo-Inositol hexakisphosphate; S-Methyl-L-methionine; novobiocin; (O16 antigen)x4 core oligosaccharide lipid A; Superoxide anion; octanoate (n-C8:0); Phenylacetaldehyde; L-Phenylalanine; (R)-Pantothenate; L-Proline; L-Prolinylglycine; psicoselysine; O-Phospho-L-serine; Quinate; alpha-D-Ribose 5-phosphate; rifampin; D-Ribose; D-Sorbitol; D-Serine; L-Serine; sulfur dioxide; D-tartrate; L-tartrate; Thiocyanate; L-Threonine; L-Threonine O-3-phosphate.

Boundary reactions, extracellular, leaves the system: L-Tryptophan; tetradecenoate (n-C14:1); tetracycline; L-Tyrosine; Phosphotyrosine; UDP-N-acetyl-D-glucosamine; UDP-N-acetyl-D-galactosamine; UDPglucose; UDPgalactose; UDP-D-glucuronate; UMP; L-Valine; Xanthosine 5'-phosphate; D-Xylose; L-Xylulose.

Boundary reactions, extracellular, enters the system: D-Glucose.

Boundary reactions, extracellular, both ways: selenite; tungstate.